# Cardiolipin Biosynthesis CL(i-13:0/a-15:0/i-16:0/i-14:0)[rac] (SMP0364649)

Organism: Homo sapiens
Category: Metabolite Pathway / Metabolic

## Description
Cardiolipin (CL) is an important component of the inner mitochondrial membrane where it constitutes about 20% of the total lipid composition. It is essential for the optimal function of numerous enzymes that are involved in mitochondrial energy metabolism (Wikipedia). Cardiolipin biosynthesis occurs mainly in the mitochondria, but there also exists an alternative synthesis route for CDP-diacylglycerol that takes place in the endoplasmic reticulum. This second route may supplement this pathway. All membrane-localized enzymes are coloured dark green in the image. First, dihydroxyacetone phosphate (or glycerone phosphate) from glycolysis is used by the cytosolic enzyme glycerol-3-phosphate dehydrogenase [NAD(+)] to synthesize sn-glycerol 3-phosphate. Second, the mitochondrial outer membrane enzyme glycerol-3-phosphate acyltransferase esterifies an acyl-group to the sn-1 position of sn-glycerol 3-phosphate to form 1-acyl-sn-glycerol 3-phosphate (lysophosphatidic acid or LPA). Third, the enzyme 1-acyl-sn-glycerol-3-phosphate acyltransferase converts LPA into phosphatidic acid (PA or 1,2-diacyl-sn-glycerol 3-phosphate) by esterifying an acyl-group to the sn-2 position of the glycerol backbone. PA is then transferred to the inner mitochondrial membrane to continue cardiolipin synthesis. Fourth, magnesium-dependent phosphatidate cytidylyltransferase catalyzes the conversion of PA into CDP-diacylglycerol. Fifth, CDP-diacylglycerol--glycerol-3-phosphate 3-phosphatidyltransferase synthesizes phosphatidylglycerophosphate (PGP). Sixth, phosphatidylglycerophosphatase and protein-tyrosine phosphatase dephosphorylates PGP to form phosphatidylglycerol (PG). Last, cardiolipin synthase catalyzes the synthesis of cardiolipin by transferring a phosphatidyl group from a second CDP-diacylglycerol to PG. It requires a divalent metal cation cofactor.

## Proteins
Glycerol-3-phosphate dehydrogenase [NAD(+)], cytoplasmic (GPD1, P21695); 1-Acyl-sn-glycerol-3-phosphate acyltransferase epsilon (AGPAT5, Q9NUQ2); Phosphatidate cytidylyltransferase 2 (CDS2, O95674); CDP-diacylglycerol--glycerol-3-phosphate 3-phosphatidyltransferase, mitochondrial (PGS1, Q32NB8); Phosphatidylglycerophosphatase and protein-tyrosine phosphatase 1 (PTPMT1, Q8WUK0); Cardiolipin synthase (CRLS1, Q9UJA2); Glycerol-3-phosphate acyltransferase

## Genes in the diagram
GPAM

## Metabolites
Anteisopentadecanoyl-CoA; CDP-DG(i-13:0/a-15:0); CDP-DG(i-16:0/i-14:0); Coenzyme A; Cytidine monophosphate; Cytidine triphosphate; Dihydroxyacetone phosphate; Glycerol 3-phosphate; Hydrogen Ion; Isotridecanoyl-CoA; LysoPA(i-13:0/0:0); NAD; NADH; PA(i-13:0/a-15:0); PG(16:0/16:0); PGP(i-13:0/a-15:0); Phosphate; Pyrophosphate; Water

## Reactions among these elements
1. Dihydroxyacetone phosphate + NADH => Glycerol 3-phosphate + NAD; enzyme: Glycerol-3-phosphate dehydrogenase [NAD(+)], cytoplasmic (GPD1)
2. Isotridecanoyl-CoA + Glycerol 3-phosphate => Coenzyme A + LysoPA(i-13:0/0:0); enzyme: Glycerol-3-phosphate acyltransferase (GPAM)
3. LysoPA(i-13:0/0:0) + Anteisopentadecanoyl-CoA => PA(i-13:0/a-15:0) + Coenzyme A; enzyme: 1-Acyl-sn-glycerol-3-phosphate acyltransferase epsilon (AGPAT5)
4. Cytidine triphosphate + PA(i-13:0/a-15:0) => Pyrophosphate + CDP-DG(i-13:0/a-15:0); enzyme: Phosphatidate cytidylyltransferase 2 (CDS2)
5. CDP-DG(i-13:0/a-15:0) + Glycerol 3-phosphate => PGP(i-13:0/a-15:0) + Cytidine monophosphate; enzyme: CDP-diacylglycerol--glycerol-3-phosphate 3-phosphatidyltransferase, mitochondrial (PGS1)

## References
PMID 16678169, PMID 21173190, PMID 22409430, PMID 16460752, PMID 24549054, PMID 7772607, PMID 14702039, PMID 17974005